KBase model GCF_000006865.1: Nicotinate and nicotinamide metabolism
Organism: Lactococcus lactis subsp. lactis Il1403
14 reactions and 10 genes.
The model file names no subsystems; reactions are grouped by the subsystem or pathway that their identifiers have in BiGG, VMH, KEGG or MetaCyc, so a group may be only a fragment of its pathway.

1. ATP:NAD+ 2'-phosphotransferase (rxn00077_c0), EC 2.7.1.23
   ATP + NAD <=> NADP + ADP + H+  (cytosol)
   Genes: L166614

2. L-aspartate:oxygen oxidoreductase (rxn00338_c0), EC 1.4.3.16
   O2 + L-Aspartate => H2O2 + H+ + Iminoaspartate  (cytosol)

3. glycerone phosphate:iminosuccinate alkyltransferase (cyclizing) (rxn02988_c0), EC 2.5.1.72
   Glycerone-phosphate + Iminoaspartate => 2 H2O + Phosphate + Quinolinate  (cytosol)

4. Nicotinate-nucleotide:pyrophosphate phosphoribosyltransferase (carboxylating) (rxn02402_c0), EC 2.4.2.19
   H+ + PRPP + Quinolinate => CO2 + PPi + Nicotinate ribonucleotide  (cytosol)

5. Nicotinate D-ribonucleotide phosphohydrolase (rxn02400_c0), EC 3.1.3.5
   H2O + Nicotinate ribonucleotide => Phosphate + Nicotinate D-ribonucleoside  (cytosol)
   Genes: L100541

6. Nicotinate D-ribonucleoside:orthophosphate ribosyltransferase (rxn01647_c0), EC 2.4.2.1
   Phosphate + Nicotinate D-ribonucleoside <=> H+ + Niacin + Ribose 1-phosphate  (cytosol)
   Genes: L156559

7. Nicotinate D-ribonucleotide:diphosphate phosphoribosyltransferase (rxn01265_c0), EC 2.4.2.11
   PPi + Nicotinate ribonucleotide <=> PRPP + Niacin  (cytosol)
   Genes: L107468

8. N-Ribosylnicotinamide:orthophosphate ribosyltransferase (rxn01646_c0), EC 2.4.2.1
   Phosphate + N-Ribosylnicotinamide <=> H+ + Nicotinamide + Ribose 1-phosphate  (cytosol)
   Genes: L156559 or L54803

9. Nicotinamide amidohydrolase (rxn00938_c0), EC 3.5.1.19, 3.5.1.4
   H2O + Nicotinamide => NH3 + Niacin  (cytosol)
   Genes: L67226

10. ATP:nicotinamide-nucleotide adenylyltransferase (rxn02155_c0), EC 2.7.7.1, 2.7.7.18
   ATP + Nicotinate ribonucleotide <=> PPi + Deamido-NAD  (cytosol)
   Genes: L26400 and L106374

11. deamido-NAD+:ammonia ligase (AMP-forming) (rxn00138_c0), EC 6.3.1.5, 6.3.5.1
   ATP + NH3 + Deamido-NAD => NAD + PPi + AMP + 2 H+  (cytosol)
   Genes: L0203

12. Nicotinamide ribonucleotide phosphohydrolase (rxn01670_c0), EC 3.1.3.5
   H2O + Nicotinamide ribonucleotide => Phosphate + N-Ribosylnicotinamide  (cytosol)
   Genes: L100541

13. ATP:N-ribosylnicotinamide 5'-phosphotransferase (rxn01671_c0), EC 2.7.1.22
   ATP + N-Ribosylnicotinamide <=> ADP + H+ + Nicotinamide ribonucleotide  (cytosol)
   Genes: L0242

14. ATP:nicotinamide-nucleotide adenylyltransferase (rxn00105_c0), EC 2.7.7.1, 2.7.7.18
   ATP + Nicotinamide ribonucleotide <=> NAD + PPi  (cytosol)
   Genes: L0242

Genes: L100541, L67226, L26400, L106374, L156559, L54803, L0242, L107468, L166614, L0203